# Threonine Biosynthesis (PW415277)

Organism: Escherichia coli IAI39
Category: Metabolic
Propagated by homology from PW000817

## Description
The biosynthesis of threonine starts with oxalacetic acid interacting with an L-glutamic acid through an aspartate aminotransferase resulting in a oxoglutaric acid and an L-aspartic acid. The latter compound is then phosphorylated by an ATP driven Aspartate kinase resulting in an a release of an ADP and an L-aspartyl-4-phosphate. L-aspartyl-4-phosphate then interacts with a hydrogen ion through an NADPH driven aspartate semialdehyde dehydrogenase resulting in the release of a phosphate, an NADP and a L-aspartate-semialdehyde. The latter compound interacts with a hydrogen ion through a NADPH driven aspartate kinase / homoserine dehydrogenase resulting in the release of an NADP and a L-homoserine. L-homoserine is phosphorylated through an ATP driven homoserine kinase resulting in the release of an ADP, a hydrogen ion and a O-phosphohomoserine. O-phosphohomoserine then interacts with a water molecule and threonine synthase resulting in the release of a phosphate and an L-threonine.